ijo1366_reduced (dmccloskey/SBaaS): Pyruvate Metabolism
Organism: Escherichia coli str. K-12 substr. MG1655
16 reactions and 39 genes.

1. oxaloacetate decarboxylase (OAADC), EC 1.1.1.38, 1.1.1.40, 4.1.1.3
   Oxaloacetate + H+ -> Pyruvate + CO2  (cytoplasm)
   Genes: eda [b1850]

2. pyruvate formate lyase (PFL), EC 2.3.1.54
   Pyruvate + CoA -> Acetyl-CoA + Formate  (cytoplasm)
   Genes: (pflA [b0902] and pflB [b0903]) or (pflA [b0902] and tdcE [b3114]) or (pflD [b3951] and pflC [b3952]) or ((pflA [b0902] and pflB [b0903]) and grcA [b2579])

3. phosphotransacetylase (PTAr), EC 2.3.1.8
   Acetyl-CoA + Phosphate -> Acetyl phosphate + CoA  (cytoplasm)
   Genes: pta [b2297] or eutD [b2458]

4. ACKr_reverse
   Acetyl phosphate + ADP -> ATP + Acetate  (cytoplasm)
   Genes: tdcD [b3115] or ackA [b2296] or purT [b1849]

5. acetate kinase (ACKr), EC 2.7.2.1, 2.7.2.15
   ATP + Acetate -> Acetyl phosphate + ADP  (cytoplasm)
   Genes: tdcD [b3115] or ackA [b2296] or purT [b1849]

6. PTAr_reverse
   CoA + Acetyl phosphate -> Acetyl-CoA + Phosphate  (cytoplasm)
   Genes: pta [b2297] or eutD [b2458]

7. ACALD_reverse
   Acetyl-CoA + NADH + H+ -> NAD+ + Acetaldehyde + CoA  (cytoplasm)
   Genes: mhpF [b0351] or adhE [b1241]

8. acetaldehyde dehydrogenase (acetylating) (ACALD), EC 1.2.1.10
   NAD+ + Acetaldehyde + CoA -> Acetyl-CoA + NADH + H+  (cytoplasm)
   Genes: mhpF [b0351] or adhE [b1241]

9. POR5_reverse
   Acetyl-CoA + H+ + 2 Flavodoxin reduced + CO2 -> Pyruvate + 2 flavodoxin semi oxidized + CoA  (cytoplasm)
   Genes: (fldA [b0684] and ydbK [b1378]) or (fldB [b2895] and ydbK [b1378])

10. pyruvate synthase (POR5)
   Pyruvate + 2 flavodoxin semi oxidized + CoA -> Acetyl-CoA + H+ + 2 Flavodoxin reduced + CO2  (cytoplasm)
   Genes: (fldA [b0684] and ydbK [b1378]) or (fldB [b2895] and ydbK [b1378])

11. LDH_D_reverse
   Pyruvate + NADH + H+ -> D-Lactate + NAD+  (cytoplasm)
   Genes: dld [b2133] or ldhA [b1380]

12. D-lactate dehydrogenase (LDH_D), EC 1.1.1.28
   D-Lactate + NAD+ -> Pyruvate + NADH + H+  (cytoplasm)
   Genes: dld [b2133] or ldhA [b1380]

13. ALCD2x_reverse
   NADH + Acetaldehyde + H+ -> Ethanol + NAD+  (cytoplasm)
   Genes: adhP [b1478] or adhE [b1241] or frmA [b0356]

14. alcohol dehydrogenase (ethanol) (ALCD2x), EC 1.1.1.1, 1.1.1.71
   Ethanol + NAD+ -> NADH + Acetaldehyde + H+  (cytoplasm)
   Genes: adhP [b1478] or adhE [b1241] or frmA [b0356]

15. acetyl-CoA synthetase (ACS), EC 6.2.1.1
   ATP + Acetate + CoA -> Acetyl-CoA + Diphosphate + AMP  (cytoplasm)
   Genes: acs [b4069]

16. Formate-hydrogen lyase (FHL)
   Formate + H+ -> CO2 + H2  (cytoplasm)
   Genes: (fdhF [b4079] and (hyfA [b2481] and hyfB [b2482] and hyfC [b2483] and hyfD [b2484] and hyfE [b2485] and hyfF [b2486] and hyfG [b2487] and hyfH [b2488] and hyfI [b2489] and hyfJ [b2490])) or (fdhF [b4079] and (hycG [b2719] and hycF [b2720] and hycE [b2721] and hycD [b2722] and hycC [b2723] and hycB [b2724])) Closed in the default model.

Genes: mhpF, adhE, tdcD, ackA, purT, acs, adhP, frmA, fdhF, hyfA, hyfB, hyfC, hyfD, hyfE, hyfF, hyfG, hyfH, hyfI, hyfJ, hycG, hycF, hycE, hycD, hycC, hycB, dld, ldhA, eda, pflA, pflB, tdcE, pflD, pflC, grcA, fldA, ydbK, fldB, pta, eutD